SRR9219934.asm1 (Gibbons-Lab/2021_microbiome_course_data): NAD Metabolism
Organism: an organism or community that the file does not name
5 reactions and 6 genes.
The model file names no subsystems; reactions are grouped by the subsystem or pathway that their identifiers have in BiGG, VMH, KEGG or MetaCyc, so a group may be only a fragment of its pathway.

reaction | equation | compartment | EC | gene rule | PMID
DNADDP: Deamino-NAD+ nucleotidohydrolase | Deamino-NAD+ + H2O → AMP + 2 H+ + Nicotinate D-ribonucleotide | cytosol | 3.6.1.22, 3.6.1.9 | k141_107_11 | -
NT5C: 5'-nucleotidase | H2O + Nicotinate D-ribonucleotide → Nicotinate D-ribonucleoside + Phosphate | cytosol | 3.1.3.-, 3.1.3.5 | k141_165_255 or k141_206_14 or k141_2_111 | -
NADS2: Nicotinate-mononucleotide adenylyltransferase | ATP + Deamino-NAD+ + L-Glutamine + H2O → AMP + L-Glutamate + H+ + NAD+ + Diphosphate | cytosol | 6.3.5.1 | k141_169_129 | -
NMNHYD: Nicotinamide ribonucleotide phosphohydrolase | H2O + NMN → Phosphate + N Ribosylnicotinamide | cytosol | 3.1.3.-, 3.1.3.5 | k141_165_255 or k141_206_14 or k141_2_111 | -
PNP: Purine nucleoside phosphorylase | Phosphate + N Ribosylnicotinamide ⇌ H+ + Nicotinamide + Alpha-D-Ribose 1-phosphate | cytosol | 2.4.2.1 | k141_40_219 | -